Pathway: Fluorobenzoate degradation - Burkholderia thailandensis E264
KEGG pathway bte00364
Organism: Burkholderia thailandensis E264 (Prokaryotes > Bacteria > Betaproteobacteria > Burkholderia)
The steps and any description are KEGG's general ones. This genome's genes are matched to them by orthology.
Class: Metabolism > Xenobiotics biodegradation and metabolism

## Reactions
  2-Fluorobenzoate => 2-Fluorocyclohexadiene-cis,cis-1,2-diol-1-carboxylate. 2-Fluorobenzoate + NADH + H+ + Oxygen <=> 2-Fluorocyclohexadiene-cis,cis-1,2-diol-1-carboxylate + NAD+ (R08100, EC 1.14.12.10). Catalysed by benzoate/toluate 1,2-dioxygenase subunit alpha: BTH_II0473; benzoate/toluate 1,2-dioxygenase subunit beta: BTH_II0472; benzoate/toluate 1,2-dioxygenase reductase component: BTH_II0471.
  2-Fluorobenzoate => 6-Fluorocyclohexadiene-cis,cis-1,2-diol-1-carboxylate. 2-Fluorobenzoate + NADH + H+ + Oxygen <=> 6-Fluorocyclohexadiene-cis,cis-1,2-diol-1-carboxylate + NAD+ (R08101, EC 1.14.12.10). Catalysed by benzoate/toluate 1,2-dioxygenase subunit alpha: BTH_II0473; benzoate/toluate 1,2-dioxygenase subunit beta: BTH_II0472; benzoate/toluate 1,2-dioxygenase reductase component: BTH_II0471.
  3-Fluorocatechol => 2-Fluoro-cis,cis-muconate. 3-Fluorocatechol + Oxygen <=> 2-Fluoro-cis,cis-muconate (R08114, EC 1.13.11.1). Catalysed by catechol 1,2-dioxygenase: BTH_II0484.
  5-Fluoromuconolactone => 2-Maleylacetate. 5-Fluoromuconolactone + H2O <=> 2-Maleylacetate + Hydrofluoric acid (R08120, EC 3.1.1.45). Catalysed by carboxymethylenebutenolidase: BTH_II0609.
  4-Fluorocatechol => 3-Fluoro-cis,cis-muconate. 4-Fluorocatechol + Oxygen <=> 3-Fluoro-cis,cis-muconate (R08115, EC 1.13.11.1). Catalysed by catechol 1,2-dioxygenase: BTH_II0484.
  3-Fluoro-cis,cis-muconate <=> 4-Fluoromuconolactone (R08116, EC 5.5.1.1). Catalysed by muconate cycloisomerase: BTH_II0485.
  4-Fluoromuconolactone => 2-Maleylacetate. 4-Fluoromuconolactone + H2O <=> 2-Maleylacetate + Hydrofluoric acid (R08121, EC 3.1.1.45). Catalysed by carboxymethylenebutenolidase: BTH_II0609.
  3-Fluorobenzoate => 3-Fluorocyclohexadiene-cis,cis-1,2-diol-1-carboxylate. 3-Fluorobenzoate + NADH + Oxygen + H+ <=> 3-Fluorocyclohexadiene-cis,cis-1,2-diol-1-carboxylate + NAD+ (R08108, EC 1.14.12.10). Catalysed by benzoate/toluate 1,2-dioxygenase subunit alpha: BTH_II0473; benzoate/toluate 1,2-dioxygenase subunit beta: BTH_II0472; benzoate/toluate 1,2-dioxygenase reductase component: BTH_II0471.
  3-Fluorocyclohexadiene-cis,cis-1,2-diol-1-carboxylate => 3-Fluorocatechol. 3-Fluorocyclohexadiene-cis,cis-1,2-diol-1-carboxylate + NAD+ <=> 3-Fluorocatechol + NADH + CO2 + H+ (R08111, EC 1.3.1.25). Catalysed by dihydroxycyclohexadiene carboxylate dehydrogenase: BTH_II0470.
  3-Fluorobenzoate => 5-Fluorocyclohexadiene-cis,cis-1,2-diol-1-carboxylate. 3-Fluorobenzoate + NADH + H+ + Oxygen <=> 5-Fluorocyclohexadiene-cis,cis-1,2-diol-1-carboxylate + NAD+ (R08109, EC 1.14.12.10). Catalysed by benzoate/toluate 1,2-dioxygenase subunit alpha: BTH_II0473; benzoate/toluate 1,2-dioxygenase subunit beta: BTH_II0472; benzoate/toluate 1,2-dioxygenase reductase component: BTH_II0471.
  5-Fluorocyclohexadiene-cis,cis-1,2-diol-1-carboxylate => 4-Fluorocatechol. 5-Fluorocyclohexadiene-cis,cis-1,2-diol-1-carboxylate + NAD+ <=> 4-Fluorocatechol + NADH + CO2 + H+ (R08112, EC 1.3.1.25). Catalysed by dihydroxycyclohexadiene carboxylate dehydrogenase: BTH_II0470.
  4-Fluorobenzoate => 4-Fluorocyclohexadiene-cis,cis-1,2-diol-1-carboxylate. 4-Fluorobenzoate + NADH + H+ + Oxygen <=> 4-Fluorocyclohexadiene-cis,cis-1,2-diol-1-carboxylate + NAD+ (R08110, EC 1.14.12.10). Catalysed by benzoate/toluate 1,2-dioxygenase subunit alpha: BTH_II0473; benzoate/toluate 1,2-dioxygenase subunit beta: BTH_II0472; benzoate/toluate 1,2-dioxygenase reductase component: BTH_II0471.
  4-Fluorocyclohexadiene-cis,cis-1,2-diol-1-carboxylate => 4-Fluorocatechol. 4-Fluorocyclohexadiene-cis,cis-1,2-diol-1-carboxylate + NAD+ <=> 4-Fluorocatechol + NADH + CO2 + H+ (R08113, EC 1.3.1.25). Catalysed by dihydroxycyclohexadiene carboxylate dehydrogenase: BTH_II0470.

## Other genes on the map
  BTH_I3160: carboxymethylenebutenolidase
